Transport, periplasmatic in Escherichia coli DEC12A (part 2 of 5)
Subsystem of AGORA2 Escherichia coli DEC12A, a genome-scale metabolic model of Escherichia coli DEC12A, version 2.01. It holds 1153 reactions.

215. Glucuronate transport in via proton symport AM1c-glucuronide (cyclosporine), periplasmatic
   AM1c-glucuronide (cyclosporine) [periplasm] + H+ [periplasm] -> AM1c-glucuronide (cyclosporine) [cytosol] + H+ [cytosol]

216. N-(4-Hydroxyphenyl)Propanamide Glucuronide (AM5 Glucuronide) diffusion extracellular to periplasm
   N-(4-Hydroxyphenyl)Propanamide Glucuronide (AM5 Glucuronide) [extracellular space] <-> N-(4-Hydroxyphenyl)Propanamide Glucuronide (AM5 Glucuronide) [periplasm]

217. Glucuronate transport in via proton symport N-(4-Hydroxyphenyl)Propanamide Glucuronide (AM5 Glucuronide), periplasmatic
   N-(4-Hydroxyphenyl)Propanamide Glucuronide (AM5 Glucuronide) [periplasm] + H+ [periplasm] -> N-(4-Hydroxyphenyl)Propanamide Glucuronide (AM5 Glucuronide) [cytosol] + H+ [cytosol]

218. beta-glucuronidase reaction product export N-(4-Hydroxyphenyl)Propanamide (AM5), periplasmatic
   N-(4-Hydroxyphenyl)Propanamide (AM5) [cytosol] -> N-(4-Hydroxyphenyl)Propanamide (AM5) [periplasm]

219. N-(4-Hydroxyphenyl)Propanamide (AM5) diffusion extracellular to periplasm
   N-(4-Hydroxyphenyl)Propanamide (AM5) [extracellular space] <-> N-(4-Hydroxyphenyl)Propanamide (AM5) [periplasm]

220. Desmethylnoralfentanil Glucuronide (AM6 Glucuronide) diffusion extracellular to periplasm
   Desmethylnoralfentanil Glucuronide (AM6 Glucuronide) [extracellular space] <-> Desmethylnoralfentanil Glucuronide (AM6 Glucuronide) [periplasm]

221. Glucuronate transport in via proton symport Desmethylnoralfentanil Glucuronide (AM6 Glucuronide), periplasmatic
   Desmethylnoralfentanil Glucuronide (AM6 Glucuronide) [periplasm] + H+ [periplasm] -> Desmethylnoralfentanil Glucuronide (AM6 Glucuronide) [cytosol] + H+ [cytosol]

222. beta-glucuronidase reaction product export Desmethylnoralfentanil (AM6), periplasmatic
   Desmethylnoralfentanil (AM6) [cytosol] -> Desmethylnoralfentanil (AM6) [periplasm]

223. Desmethylnoralfentanil (AM6) diffusion extracellular to periplasm
   Desmethylnoralfentanil (AM6) [extracellular space] <-> Desmethylnoralfentanil (AM6) [periplasm]

224. Carboxylamiodarone Glucuronide (M19) diffusion extracellular to periplasm
   Carboxylamiodarone Glucuronide (M19) [extracellular space] <-> Carboxylamiodarone Glucuronide (M19) [periplasm]

225. Glucuronate transport in via proton symport Carboxylamiodarone Glucuronide (M19), periplasmatic
   Carboxylamiodarone Glucuronide (M19) [periplasm] + H+ [periplasm] -> Carboxylamiodarone Glucuronide (M19) [cytosol] + H+ [cytosol]

226. beta-glucuronidase reaction product export Carboxylamiodarone (M12), periplasmatic
   Carboxylamiodarone (M12) [cytosol] -> Carboxylamiodarone (M12) [periplasm]

227. Carboxylamiodarone (M12) diffusion extracellular to periplasm
   Carboxylamiodarone (M12) [extracellular space] <-> Carboxylamiodarone (M12) [periplasm]

228. Amiodarone Glucuronide (M16) diffusion extracellular to periplasm
   Amiodarone Glucuronide (M16) [extracellular space] <-> Amiodarone Glucuronide (M16) [periplasm]

229. Glucuronate transport in via proton symport Amiodarone Glucuronide (M16), periplasmatic
   Amiodarone Glucuronide (M16) [periplasm] + H+ [periplasm] -> Amiodarone Glucuronide (M16) [cytosol] + H+ [cytosol]

230. beta-glucuronidase reaction product export Amiodarone, periplasmatic
   Amiodarone [cytosol] -> Amiodarone [periplasm]

231. Amiodarone diffusion extracellular to periplasm
   Amiodarone [extracellular space] <-> Amiodarone [periplasm]

232. Amantadine M6 Glucuronide diffusion extracellular to periplasm
   Amantadine M6 Glucuronide [extracellular space] <-> Amantadine M6 Glucuronide [periplasm]

233. Glucuronate transport in via proton symport Amantadine M6 Glucuronide, periplasmatic
   Amantadine M6 Glucuronide [periplasm] + H+ [periplasm] -> Amantadine M6 Glucuronide [cytosol] + H+ [cytosol]

234. beta-glucuronidase reaction product export Oxidation Product Of M3 M6, periplasmatic
   Oxidation Product Of M3 M6 [cytosol] -> Oxidation Product Of M3 M6 [periplasm]

235. Oxidation Product Of M3 M6 diffusion extracellular to periplasm
   Oxidation Product Of M3 M6 [extracellular space] <-> Oxidation Product Of M3 M6 [periplasm]

236. 4-Aminobenzoylglycine Glucuronide diffusion extracellular to periplasm
   4-Aminobenzoylglycine Glucuronide [extracellular space] <-> 4-Aminobenzoylglycine Glucuronide [periplasm]

237. Glucuronate transport in via proton symport 4-Aminobenzoylglycine Glucuronide, periplasmatic
   4-Aminobenzoylglycine Glucuronide [periplasm] + H+ [periplasm] -> 4-Aminobenzoylglycine Glucuronide [cytosol] + H+ [cytosol]

238. beta-glucuronidase reaction product export 4-Aminobenzoylglycine, periplasmatic
   4-Aminobenzoylglycine [cytosol] -> 4-Aminobenzoylglycine [periplasm]

239. 4-Aminobenzoylglycine diffusion extracellular to periplasm
   4-Aminobenzoylglycine [extracellular space] <-> 4-Aminobenzoylglycine [periplasm]

240. 7-Amino Nitrozepam diffusion extracellular to periplasm
   7-Amino Nitrozepam [extracellular space] <-> 7-Amino Nitrozepam [periplasm]

241. L-arabinose diffusion extracellular to periplasm
   L-arabinose [extracellular space] <-> L-arabinose [periplasm]

242. L-arabinose transport via ABC system, periplasmatic, EC 3.6.3.17
   L-arabinose [periplasm] + ATP [cytosol] + H2O [cytosol] -> ADP [cytosol] + L-arabinose [cytosol] + H+ [cytosol] + phosphate [cytosol]

243. L-arabinose transport via proton symport, periplasmatic
   L-arabinose [periplasm] + H+ [periplasm] <-> L-arabinose [cytosol] + H+ [cytosol]

244. Arbutin diffusion extracellular to periplasm
   Arbutin [extracellular space] <-> Arbutin [periplasm]

245. arbutin transport via PEP:Pyr PTS, periplasmatic
   Arbutin [periplasm] + Phosphoenolpyruvate [cytosol] -> Arbutin 6-phosphate [cytosol] + Pyruvate [cytosol]

246. L-arginine diffusion extracellular to periplasm
   L-arginine [extracellular space] <-> L-arginine [periplasm]

247. Y+Lat2 Utilized Transport, periplasmatic
   L-arginine [periplasm] + Ornithine [cytosol] <-> L-arginine [cytosol] + Ornithine [periplasm]

248. ornithine transport via ABC system, periplasmatic, EC 3.6.3.21
   ATP [cytosol] + H2O [cytosol] + Ornithine [periplasm] -> ADP [cytosol] + H+ [cytosol] + Ornithine [cytosol] + phosphate [cytosol]

249. putrescine/ornithine antiporter, periplasmatic
   Ornithine [cytosol] + Putrescine [periplasm] <-> Ornithine [periplasm] + Putrescine [cytosol]

250. Ornithine diffusion extracellular to periplasm
   Ornithine [extracellular space] <-> Ornithine [periplasm]

251. putrescine excretion (cytosol to extracellular), periplasmatic
   Putrescine [cytosol] -> Putrescine [periplasm]

252. Putrescine-ABC transport, periplasmatic, EC 3.6.3.31
   ATP [cytosol] + H2O [cytosol] + Putrescine [periplasm] -> ADP [cytosol] + H+ [cytosol] + phosphate [cytosol] + Putrescine [cytosol]

253. putrescine transport in via proton symport, periplasmatic
   H+ [periplasm] + Putrescine [periplasm] -> H+ [cytosol] + Putrescine [cytosol]

254. Putrescine diffusion extracellular to periplasm
   Putrescine [extracellular space] <-> Putrescine [periplasm]

255. L-asparagine diffusion extracellular to periplasm
   L-asparagine [extracellular space] <-> L-asparagine [periplasm]

256. L-asparagine reversible transport via proton symport, periplasmatic
   L-asparagine [periplasm] + H+ [periplasm] <-> L-asparagine [cytosol] + H+ [cytosol]

257. arsenite diffusion extracellular to periplasm
   arsenite [extracellular space] <-> arsenite [periplasm]

258. arsenite transport via diffusion, periplasmatic
   arsenite [periplasm] <-> arsenite [cytosol]

259. arsenate diffusion extracellular to periplasm
   arsenate [extracellular space] <-> arsenate [periplasm]

260. Arsenate transport via permease, periplasmatic
   arsenate [periplasm] <-> arsenate [cytosol]

261. L-aspartate diffusion extracellular to periplasm
   L-aspartate [extracellular space] <-> L-aspartate [periplasm]

262. L-aspartate transport via ABC system, periplasmatic, EC 3.6.3.21
   L-aspartate [periplasm] + ATP [cytosol] + H2O [cytosol] -> ADP [cytosol] + L-aspartate [cytosol] + H+ [cytosol] + phosphate [cytosol]

263. Aspartate transport via proton symport (2 H) irreversible, periplasmatic
   L-aspartate [periplasm] + 2 H+ [periplasm] -> L-aspartate [cytosol] + 2 H+ [cytosol]

264. L-asparate transport via proton symport (3 H), periplasmatic
   L-aspartate [periplasm] + 3 H+ [periplasm] -> L-aspartate [cytosol] + 3 H+ [cytosol]

265. beta-glucuronidase reaction product export atorvastatin-acid, periplasmatic
   atorvastatin-acid [cytosol] -> atorvastatin-acid [periplasm]

266. atorvastatin-acid diffusion extracellular to periplasm
   atorvastatin-acid [extracellular space] <-> atorvastatin-acid [periplasm]

267. atorvastatin-acyl-glucuronide / G2 diffusion extracellular to periplasm
   atorvastatin-acyl-glucuronide / G2 [extracellular space] <-> atorvastatin-acyl-glucuronide / G2 [periplasm]

268. Glucuronate transport in via proton symport atorvastatin-acyl-glucuronide / G2, periplasmatic
   atorvastatin-acyl-glucuronide / G2 [periplasm] + H+ [periplasm] -> atorvastatin-acyl-glucuronide / G2 [cytosol] + H+ [cytosol]

269. atorvastatin-ether-glucuronide -G1 diffusion extracellular to periplasm
   atorvastatin-ether-glucuronide -G1 [extracellular space] <-> atorvastatin-ether-glucuronide -G1 [periplasm]

270. Glucuronate transport in via proton symport atorvastatin-ether-glucuronide -G1, periplasmatic
   atorvastatin-ether-glucuronide -G1 [periplasm] + H+ [periplasm] -> atorvastatin-ether-glucuronide -G1 [cytosol] + H+ [cytosol]

271. atorvastatin-lactone-ether-glucuronide / G3 diffusion extracellular to periplasm
   atorvastatin-lactone-ether-glucuronide / G3 [extracellular space] <-> atorvastatin-lactone-ether-glucuronide / G3 [periplasm]

272. Glucuronate transport in via proton symport atorvastatin-lactone-ether-glucuronide / G3, periplasmatic
   atorvastatin-lactone-ether-glucuronide / G3 [periplasm] + H+ [periplasm] -> atorvastatin-lactone-ether-glucuronide / G3 [cytosol] + H+ [cytosol]

273. beta-glucuronidase reaction product export atorvastatin-lactone, periplasmatic
   atorvastatin-lactone [cytosol] -> atorvastatin-lactone [periplasm]

274. atorvastatin-lactone diffusion extracellular to periplasm
   atorvastatin-lactone [extracellular space] <-> atorvastatin-lactone [periplasm]

275. Bis-(P-Hydroxy-Phenyl)-Pyridyl-2-Methane Glucuronide diffusion extracellular to periplasm
   Bis-(P-Hydroxy-Phenyl)-Pyridyl-2-Methane Glucuronide [extracellular space] <-> Bis-(P-Hydroxy-Phenyl)-Pyridyl-2-Methane Glucuronide [periplasm]

276. Glucuronate transport in via proton symport Bis-(P-Hydroxy-Phenyl)-Pyridyl-2-Methane Glucuronide, periplasmatic
   Bis-(P-Hydroxy-Phenyl)-Pyridyl-2-Methane Glucuronide [periplasm] + H+ [periplasm] -> Bis-(P-Hydroxy-Phenyl)-Pyridyl-2-Methane Glucuronide [cytosol] + H+ [cytosol]

277. beta-glucuronidase reaction product export (Bis-(P-Hydroxyphenyl)-Pyridyl-2-Methane, periplasmatic
   (Bis-(P-Hydroxyphenyl)-Pyridyl-2-Methane [cytosol] -> (Bis-(P-Hydroxyphenyl)-Pyridyl-2-Methane [periplasm]

278. (Bis-(P-Hydroxyphenyl)-Pyridyl-2-Methane diffusion extracellular to periplasm
   (Bis-(P-Hydroxyphenyl)-Pyridyl-2-Methane [extracellular space] <-> (Bis-(P-Hydroxyphenyl)-Pyridyl-2-Methane [periplasm]

279. beta-glucuronidase reaction product export BILR 355, periplasmatic
   BILR 355 [cytosol] -> BILR 355 [periplasm]

280. BILR 355 diffusion extracellular to periplasm
   BILR 355 [extracellular space] <-> BILR 355 [periplasm]

281. BILR M10 diffusion extracellular to periplasm
   BILR M10 [extracellular space] <-> BILR M10 [periplasm]

282. Glucuronate transport in via proton symport BILR M10, periplasmatic
   BILR M10 [periplasm] + H+ [periplasm] -> BILR M10 [cytosol] + H+ [cytosol]

283. BILR M12 diffusion extracellular to periplasm
   BILR M12 [extracellular space] <-> BILR M12 [periplasm]

284. Glucuronate transport in via proton symport BILR M12, periplasmatic
   BILR M12 [periplasm] + H+ [periplasm] -> BILR M12 [cytosol] + H+ [cytosol]

285. beta-glucuronidase reaction product export BILR M14, periplasmatic
   BILR M14 [cytosol] -> BILR M14 [periplasm]

286. BILR M14 diffusion extracellular to periplasm
   BILR M14 [extracellular space] <-> BILR M14 [periplasm]

287. BILR M15 diffusion extracellular to periplasm
   BILR M15 [extracellular space] <-> BILR M15 [periplasm]

288. Glucuronate transport in via proton symport BILR M15, periplasmatic
   BILR M15 [periplasm] + H+ [periplasm] -> BILR M15 [cytosol] + H+ [cytosol]

289. BILR M16 diffusion extracellular to periplasm
   BILR M16 [extracellular space] <-> BILR M16 [periplasm]

290. Glucuronate transport in via proton symport BILR M16, periplasmatic
   BILR M16 [periplasm] + H+ [periplasm] -> BILR M16 [cytosol] + H+ [cytosol]

291. beta-glucuronidase reaction product export BILR M7, periplasmatic
   BILR M7 [cytosol] -> BILR M7 [periplasm]

292. BILR M7 diffusion extracellular to periplasm
   BILR M7 [extracellular space] <-> BILR M7 [periplasm]

293. Bosentan Glucuronide diffusion extracellular to periplasm
   Bosentan Glucuronide [extracellular space] <-> Bosentan Glucuronide [periplasm]

294. Glucuronate transport in via proton symport Bosentan Glucuronide, periplasmatic
   Bosentan Glucuronide [periplasm] + H+ [periplasm] -> Bosentan Glucuronide [cytosol] + H+ [cytosol]

295. beta-glucuronidase reaction product export Bosentan, periplasmatic
   Bosentan [cytosol] -> Bosentan [periplasm]

296. Bosentan diffusion extracellular to periplasm
   Bosentan [extracellular space] <-> Bosentan [periplasm]

297. Biotin diffusion extracellular to periplasm
   Biotin [extracellular space] <-> Biotin [periplasm]

298. Biotin uptake via permease (reversible), periplasmatic
   Biotin [periplasm] <-> Biotin [cytosol]

299. butanesulfonate diffusion extracellular to periplasm
   butanesulfonate [extracellular space] <-> butanesulfonate [periplasm]

300. butanesulfonate transport via ABC system, periplasmatic
   ATP [cytosol] + butanesulfonate [periplasm] + H2O [cytosol] -> ADP [cytosol] + butanesulfonate [cytosol] + H+ [cytosol] + phosphate [cytosol]

301. Benzamide transport via proton symport, periplasm
   Benzamide [periplasm] + H+ [periplasm] <-> Benzamide [cytosol] + H+ [cytosol]

302. Benzoic Acid Glucuronide diffusion extracellular to periplasm
   Benzoic Acid Glucuronide [extracellular space] <-> Benzoic Acid Glucuronide [periplasm]

303. Glucuronate transport in via proton symport Benzoic Acid Glucuronide, periplasmatic
   Benzoic Acid Glucuronide [periplasm] + H+ [periplasm] -> Benzoic Acid Glucuronide [cytosol] + H+ [cytosol]

304. beta-glucuronidase reaction product export Benzoate, periplasmatic
   benzoate [cytosol] -> benzoate [periplasm]

305. benzoate diffusion extracellular to periplasm
   benzoate [extracellular space] <-> benzoate [periplasm]

306. chenodeoxycholate diffusion extracellular to periplasm
   chenodeoxycholate [extracellular space] <-> chenodeoxycholate [periplasm]

307. Bile acid transport, chenodeoxycholate, periplasmatic
   chenodeoxycholate [periplasm] + H+ [periplasm] <-> chenodeoxycholate [cytosol] + H+ [cytosol]

308. calcium(2+) diffusion extracellular to periplasm, EC 3.6.3.8
   calcium(2+) [extracellular space] <-> calcium(2+) [periplasm]

309. Calcium transport via proton antiport, irreversible, periplasmatic
   calcium(2+) [periplasm] + H+ [cytosol] -> calcium(2+) [cytosol] + H+ [periplasm]

310. S-carboxy ibuprofen glucuronide diffusion extracellular to periplasm
   S-carboxy ibuprofen glucuronide [extracellular space] <-> S-carboxy ibuprofen glucuronide [periplasm]

311. Glucuronate transport in via proton symport (in),S-carboxy ibuprofen glucuronide, periplasmatic
   S-carboxy ibuprofen glucuronide [periplasm] + H+ [periplasm] -> S-carboxy ibuprofen glucuronide [cytosol] + H+ [cytosol]

312. beta-glucuronidase reaction product export,S-carboxy ibuprofen, periplasmatic
   S-carboxy ibuprofen [cytosol] -> S-carboxy ibuprofen [periplasm]

313. S-carboxy ibuprofen diffusion extracellular to periplasm
   S-carboxy ibuprofen [extracellular space] <-> S-carboxy ibuprofen [periplasm]

314. Cob(I)alamin diffusion extracellular to periplasm
   Cob(I)alamin [extracellular space] <-> Cob(I)alamin [periplasm]

315. Cob(1)alamin transport via ABC system, periplasmatic, EC 3.6.3.33
   ATP [cytosol] + Cob(I)alamin [periplasm] + H2O [cytosol] -> ADP [cytosol] + Cob(I)alamin [cytosol] + H+ [cytosol] + phosphate [cytosol]

316. Cobalamin secretion, periplasmatic
   Cob(I)alamin [cytosol] -> Cob(I)alamin [periplasm]

317. Cob(II)alamin diffusion extracellular to periplasm
   Cob(II)alamin [extracellular space] <-> Cob(II)alamin [periplasm]

318. Cob(II)alamin transport via ABC system, periplasmatic
   ATP [cytosol] + Cob(II)alamin [periplasm] + H2O [cytosol] -> ADP [cytosol] + Cob(II)alamin [cytosol] + H+ [cytosol] + phosphate [cytosol]

319. Carbamazepine Glucuronide diffusion extracellular to periplasm
   Carbamazepine Glucuronide [extracellular space] <-> Carbamazepine Glucuronide [periplasm]

320. Glucuronate transport in via proton symport Carbamazepine Glucuronide, periplasmatic
   Carbamazepine Glucuronide [periplasm] + H+ [periplasm] -> Carbamazepine Glucuronide [cytosol] + H+ [cytosol]

321. beta-glucuronidase reaction product export Carbamazepine, periplasmatic
   Carbamazepine [cytosol] -> Carbamazepine [periplasm]

322. Carbamazepine diffusion extracellular to periplasm
   Carbamazepine [extracellular space] <-> Carbamazepine [periplasm]

323. cadmium transport out via ABC system, periplasmatic
   ATP [cytosol] + Cadmium [cytosol] + H2O [cytosol] -> ADP [cytosol] + Cadmium [periplasm] + H+ [cytosol] + phosphate [cytosol]

324. Cadmium diffusion extracellular to periplasm
   Cadmium [extracellular space] <-> Cadmium [periplasm]

325. CD6168 Glucuronide diffusion extracellular to periplasm
   CD6168 Glucuronide [extracellular space] <-> CD6168 Glucuronide [periplasm]

326. Glucuronate transport in via proton symport CD6168 Glucuronide, periplasmatic
   CD6168 Glucuronide [periplasm] + H+ [periplasm] -> CD6168 Glucuronide [cytosol] + H+ [cytosol]

327. beta-glucuronidase reaction product export CD6168, periplasmatic
   CD6168 [cytosol] -> CD6168 [periplasm]

328. CD6168 diffusion extracellular to periplasm
   CD6168 [extracellular space] <-> CD6168 [periplasm]

329. cellobiose diffusion extracellular to periplasm
   cellobiose [extracellular space] <-> cellobiose [periplasm]

330. cellobiose transport via PEPPyr PTS, periplasmatic
   cellobiose [periplasm] + Phosphoenolpyruvate [cytosol] -> 6-Phospho-beta-D-glucosyl-(1,4)-D-glucose [cytosol] + Pyruvate [cytosol]

331. L-cysteinylglycine diffusion extracellular to periplasm
   L-cysteinylglycine [extracellular space] <-> L-cysteinylglycine [periplasm]

332. L-cysteinylglycine transport via ABC system, periplasmatic
   ATP [cytosol] + L-cysteinylglycine [periplasm] + H2O [cytosol] -> ADP [cytosol] + L-cysteinylglycine [cytosol] + H+ [cytosol] + phosphate [cytosol]

333. Chloramphenicol 3-Glucuronide diffusion extracellular to periplasm
   Chloramphenicol 3-Glucuronide [extracellular space] <-> Chloramphenicol 3-Glucuronide [periplasm]

334. Glucuronate transport in via proton symport Chloramphenicol 3-Glucuronide, periplasmatic
   Chloramphenicol 3-Glucuronide [periplasm] + H+ [periplasm] -> Chloramphenicol 3-Glucuronide [cytosol] + H+ [cytosol]

335. beta-glucuronidase reaction product export Chloramphenicol, periplasmatic
   Chloramphenicol [cytosol] -> Chloramphenicol [periplasm]

336. Chloramphenicol diffusion extracellular to periplasm
   Chloramphenicol [extracellular space] <-> Chloramphenicol [periplasm]

337. Cholate diffusion extracellular to periplasm
   Cholate [extracellular space] <-> Cholate [periplasm]

338. Bile acid transport, cholate, periplasmatic
   Cholate [periplasm] + H+ [periplasm] <-> Cholate [cytosol] + H+ [cytosol]

339. Choline diffusion extracellular to periplasm
   Choline [extracellular space] <-> Choline [periplasm]

340. choline transport via proton symport, reversible, periplasmatic
   Choline [periplasm] + H+ [periplasm] <-> Choline [cytosol] + H+ [cytosol]

341. Citrate diffusion extracellular to periplasm
   Citrate [extracellular space] <-> Citrate [periplasm]

342. Citrate transport via succinate antiport, periplasmatic
   Citrate [periplasm] + Succinate [cytosol] <-> Citrate [cytosol] + Succinate [periplasm]

343. succinate transport via proton symport (2 H), periplasmatic
   2 H+ [periplasm] + Succinate [periplasm] -> 2 H+ [cytosol] + Succinate [cytosol]

344. Succinate transport via diffusion, periplasmatic
   Succinate [cytosol] <-> Succinate [periplasm]

345. Succintate transport via proton symport (3 H), periplasmatic
   3 H+ [periplasm] + Succinate [periplasm] -> 3 H+ [cytosol] + Succinate [cytosol]

346. Succinate diffusion extracellular to periplasm
   Succinate [extracellular space] <-> Succinate [periplasm]

347. iron (III) dicitrate transport via ABC system, periplasmatic
   ATP [cytosol] + 2 Citrate [periplasm] + Fe3+ [periplasm] + H2O [cytosol] -> ADP [cytosol] + 2 Citrate [cytosol] + Fe3+ [cytosol] + H+ [cytosol] + phosphate [cytosol]

348. Carboxycelecoxib Glucuronide diffusion extracellular to periplasm
   Carboxycelecoxib Glucuronide [extracellular space] <-> Carboxycelecoxib Glucuronide [periplasm]

349. Glucuronate transport in via proton symport Carboxycelecoxib Glucuronide, periplasmatic
   Carboxycelecoxib Glucuronide [periplasm] + H+ [periplasm] -> Carboxycelecoxib Glucuronide [cytosol] + H+ [cytosol]

350. beta-glucuronidase reaction product export Carboxycelecoxib, periplasmatic
   Carboxycelecoxib [cytosol] -> Carboxycelecoxib [periplasm]

351. Carboxycelecoxib diffusion extracellular to periplasm
   Carboxycelecoxib [extracellular space] <-> Carboxycelecoxib [periplasm]

352. Celecoxib Glucuronide diffusion extracellular to periplasm
   Celecoxib Glucuronide [extracellular space] <-> Celecoxib Glucuronide [periplasm]

353. Glucuronate transport in via proton symport Celecoxib Glucuronide, periplasmatic
   Celecoxib Glucuronide [periplasm] + H+ [periplasm] -> Celecoxib Glucuronide [cytosol] + H+ [cytosol]

354. beta-glucuronidase reaction product export Celecoxib, periplasmatic
   Celecoxib [cytosol] -> Celecoxib [periplasm]

355. Celecoxib diffusion extracellular to periplasm
   Celecoxib [extracellular space] <-> Celecoxib [periplasm]

356. beta-glucuronidase reaction product export Clopidogrel Carboxylic Acid, periplasmatic
   Clopidogrel Carboxylic Acid [cytosol] -> Clopidogrel Carboxylic Acid [periplasm]

357. Clopidogrel Carboxylic Acid diffusion extracellular to periplasm
   Clopidogrel Carboxylic Acid [extracellular space] <-> Clopidogrel Carboxylic Acid [periplasm]

358. Clopidogrel Acyl-Beta-D-Glucuronide diffusion extracellular to periplasm
   Clopidogrel Acyl-Beta-D-Glucuronide [extracellular space] <-> Clopidogrel Acyl-Beta-D-Glucuronide [periplasm]

359. Glucuronate transport in via proton symport Clopidogrel Acyl-Beta-D-Glucuronide, periplasmatic
   Clopidogrel Acyl-Beta-D-Glucuronide [periplasm] + H+ [periplasm] -> Clopidogrel Acyl-Beta-D-Glucuronide [cytosol] + H+ [cytosol]

360. Chloride diffusion extracellular to periplasm
   Chloride [extracellular space] <-> Chloride [periplasm]

361. Major Facilitator(MFS) TCDB:2.A.1.14.6, periplasmatic
   Chloride [periplasm] <-> Chloride [cytosol]

362. carbon dioxide diffusion extracellular to periplasm
   CO2 [extracellular space] <-> CO2 [periplasm]

363. CO2 Transporter via Diffusion, periplasmatic
   CO2 [periplasm] <-> CO2 [cytosol]

364. Co2+ diffusion extracellular to periplasm
   Co2+ [extracellular space] <-> Co2+ [periplasm]

365. cobalt transport in/out via permease (no H+), periplasmatic
   Co2+ [cytosol] <-> Co2+ [periplasm]

366. L-Carnitine diffusion extracellular to periplasm
   L-Carnitine [extracellular space] <-> L-Carnitine [periplasm]

367. Carnitine/butyrobetaine antiporter, periplasmatic
   L-Carnitine [periplasm] + gamma-butyrobetaine [cytosol] <-> L-Carnitine [cytosol] + gamma-butyrobetaine [periplasm]

368. gamma-butyrobetaine diffusion extracellular to periplasm
   gamma-butyrobetaine [extracellular space] <-> gamma-butyrobetaine [periplasm]

369. beta-glucuronidase reaction product export cerivastatin-M1, periplasmatic
   cerivastatin-M1 [cytosol] -> cerivastatin-M1 [periplasm]

370. cerivastatin-M1 diffusion extracellular to periplasm
   cerivastatin-M1 [extracellular space] <-> cerivastatin-M1 [periplasm]

371. beta-glucuronidase reaction product export cerivastatin-M23, periplasmatic
   cerivastatin-M23 [cytosol] -> cerivastatin-M23 [periplasm]

372. cerivastatin-M23 diffusion extracellular to periplasm
   cerivastatin-M23 [extracellular space] <-> cerivastatin-M23 [periplasm]

373. cytosine diffusion extracellular to periplasm
   cytosine [extracellular space] <-> cytosine [periplasm]

374. cytosine transport in via proton symport, periplasmatic
   cytosine [periplasm] + H+ [periplasm] -> cytosine [cytosol] + H+ [cytosol]

375. crotonobetaine diffusion extracellular to periplasm
   crotonobetaine [extracellular space] <-> crotonobetaine [periplasm]

376. Crotonobetaine transport, periplasmatic
   crotonobetaine [cytosol] -> crotonobetaine [periplasm]

377. Cu2+ diffusion extracellular to periplasm
   Cu2+ [extracellular space] <-> Cu2+ [periplasm]

378. Copper transport via ABC system, periplasmatic
   ATP [cytosol] + Cu2+ [periplasm] + H2O [cytosol] -> ADP [cytosol] + Cu2+ [cytosol] + H+ [cytosol] + phosphate [cytosol]

379. Copper export via ATPase, periplasmatic
   ATP [cytosol] + Cu2+ [cytosol] + H2O [cytosol] -> ADP [cytosol] + Cu2+ [periplasm] + H+ [cytosol] + phosphate [cytosol]

380. cerivastatin-M1-glucuronide diffusion extracellular to periplasm
   cerivastatin-M1-glucuronide [extracellular space] <-> cerivastatin-M1-glucuronide [periplasm]

381. Glucuronate transport in via proton symport cerivastatin-M1-glucuronide, periplasmatic
   cerivastatin-M1-glucuronide [periplasm] + H+ [periplasm] -> cerivastatin-M1-glucuronide [cytosol] + H+ [cytosol]

382. cerivastatin-M23-glucuronide diffusion extracellular to periplasm
   cerivastatin-M23-glucuronide [extracellular space] <-> cerivastatin-M23-glucuronide [periplasm]

383. Glucuronate transport in via proton symport cerivastatin-M23-glucuronide, periplasmatic
   cerivastatin-M23-glucuronide [periplasm] + H+ [periplasm] -> cerivastatin-M23-glucuronide [cytosol] + H+ [cytosol]

384. Cyanate diffusion extracellular to periplasm
   Cyanate [extracellular space] <-> Cyanate [periplasm]

385. Cyanate transport via proton symport, periplasmatic
   Cyanate [periplasm] + H+ [periplasm] -> Cyanate [cytosol] + H+ [cytosol]

386. Cytidine diffusion extracellular to periplasm
   Cytidine [extracellular space] <-> Cytidine [periplasm]

387. cytidine transport in via proton symport, periplasmatic
   Cytidine [periplasm] + H+ [periplasm] -> Cytidine [cytosol] + H+ [cytosol]

388. Cytidine Transport in via Sodium Symport, periplasmatic
   Cytidine [periplasm] + Sodium [periplasm] -> Cytidine [cytosol] + Sodium [cytosol]

389. Clonazepam diffusion extracellular to periplasm
   Clonazepam [extracellular space] <-> Clonazepam [periplasm]

390. Deaminated Amiodarone Glucuronide (M14) diffusion extracellular to periplasm
   Deaminated Amiodarone Glucuronide (M14) [extracellular space] <-> Deaminated Amiodarone Glucuronide (M14) [periplasm]

391. Glucuronate transport in via proton symport Deaminated Amiodarone Glucuronide (M14), periplasmatic
   Deaminated Amiodarone Glucuronide (M14) [periplasm] + H+ [periplasm] -> Deaminated Amiodarone Glucuronide (M14) [cytosol] + H+ [cytosol]

392. beta-glucuronidase reaction product export Deaminated Amiodarone (M5), periplasmatic
   Deaminated Amiodarone (M5) [cytosol] -> Deaminated Amiodarone (M5) [periplasm]

393. Deaminated Amiodarone (M5) diffusion extracellular to periplasm
   Deaminated Amiodarone (M5) [extracellular space] <-> Deaminated Amiodarone (M5) [periplasm]

394. 2-deoxyadenosine diffusion extracellular to periplasm
   2-deoxyadenosine [extracellular space] <-> 2-deoxyadenosine [periplasm]

395. deoxyadenosine transport in via proton symport reversible, periplasmatic
   2-deoxyadenosine [periplasm] + H+ [periplasm] <-> 2-deoxyadenosine [cytosol] + H+ [cytosol]

396. Diclofenac Acyl Glucuronide diffusion extracellular to periplasm
   Diclofenac Acyl Glucuronide [extracellular space] <-> Diclofenac Acyl Glucuronide [periplasm]

397. Glucuronate transport in via proton symport Diclofenac Acyl Glucuronide, periplasmatic
   Diclofenac Acyl Glucuronide [periplasm] + H+ [periplasm] -> Diclofenac Acyl Glucuronide [cytosol] + H+ [cytosol]

398. beta-glucuronidase reaction product export Diclofenac, periplasmatic
   Diclofenac [cytosol] -> Diclofenac [periplasm]

399. Diclofenac diffusion extracellular to periplasm
   Diclofenac [extracellular space] <-> Diclofenac [periplasm]

400. deoxycholic acid diffusion extracellular to periplasm
   deoxycholic acid [extracellular space] <-> deoxycholic acid [periplasm]

401. Deoxycytidine diffusion extracellular to periplasm
   Deoxycytidine [extracellular space] <-> Deoxycytidine [periplasm]

402. deoxycytidine transport in via proton symport reversible, periplasmatic
   Deoxycytidine [periplasm] + H+ [periplasm] <-> Deoxycytidine [cytosol] + H+ [cytosol]

403. Di-N-Desethylamiodarone Glucuronide Conjugate (DDEA_Glc)  diffusion extracellular to periplasm
   Di-N-Desethylamiodarone Glucuronide Conjugate (DDEA_Glc) [extracellular space] <-> Di-N-Desethylamiodarone Glucuronide Conjugate (DDEA_Glc) [periplasm]

404. Glucuronate transport in via proton symport Di-N-Desethylamiodarone Glucuronide Conjugate (DDEA_Glc), periplasmatic
   Di-N-Desethylamiodarone Glucuronide Conjugate (DDEA_Glc) [periplasm] + H+ [periplasm] -> Di-N-Desethylamiodarone Glucuronide Conjugate (DDEA_Glc) [cytosol] + H+ [cytosol]

405. beta-glucuronidase reaction product export Di-N-Desethylamiodarone (DDEA), periplasmatic
   Di-N-Desethylamiodarone (DDEA) [cytosol] -> Di-N-Desethylamiodarone (DDEA) [periplasm]

406. Di-N-Desethylamiodarone (DDEA)  diffusion extracellular to periplasm
   Di-N-Desethylamiodarone (DDEA) [extracellular space] <-> Di-N-Desethylamiodarone (DDEA) [periplasm]

407. Desmethylastemozole Glucuronide diffusion extracellular to periplasm
   Desmethylastemozole Glucuronide [extracellular space] <-> Desmethylastemozole Glucuronide [periplasm]

408. Glucuronate transport in via proton symport Desmethylastemozole Glucuronide, periplasmatic
   Desmethylastemozole Glucuronide [periplasm] + H+ [periplasm] -> Desmethylastemozole Glucuronide [cytosol] + H+ [cytosol]

409. beta-glucuronidase reaction product export Desmethylastemizole, periplasmatic
   Desmethylastemizole [cytosol] -> Desmethylastemizole [periplasm]

410. Desmethylastemizole diffusion extracellular to periplasm
   Desmethylastemizole [extracellular space] <-> Desmethylastemizole [periplasm]

411. Gemcitabine diffusion extracellular to periplasm
   Gemcitabine [extracellular space] <-> Gemcitabine [periplasm]

412. Cytidine Deaminase (Gemcitabine), periplasmatic
   Gemcitabine + H2O + H+ -> 2,2-Difluorodeoxyuridine + Ammonium  (periplasm)

413. 2,2-Difluorodeoxyuridine diffusion extracellular to periplasm
   2,2-Difluorodeoxyuridine [extracellular space] <-> 2,2-Difluorodeoxyuridine [periplasm]

414. glycochenodeoxycholate diffusion extracellular to periplasm
   glycochenodeoxycholate [extracellular space] <-> glycochenodeoxycholate [periplasm]

415. Deoxyguanosine diffusion extracellular to periplasm
   Deoxyguanosine [extracellular space] <-> Deoxyguanosine [periplasm]

416. deoxyguanosine transport in via proton symport, periplasmatic
   Deoxyguanosine [periplasm] + H+ [periplasm] -> Deoxyguanosine [cytosol] + H+ [cytosol]

417. 2,3-dihydroxicinnamic acid diffusion extracellular to periplasm
   2,3-dihydroxicinnamic acid [extracellular space] <-> 2,3-dihydroxicinnamic acid [periplasm]

418. 2,3-dihydroxicinnamic acid transport in via proton symport reversible, periplasmatic
   2,3-dihydroxicinnamic acid [periplasm] + H+ [periplasm] <-> 2,3-dihydroxicinnamic acid [cytosol] + H+ [cytosol]

419. 3-(2,3-Dihydroxyphenyl)propanoate diffusion extracellular to periplasm
   3-(2,3-Dihydroxyphenyl)propanoate [extracellular space] <-> 3-(2,3-Dihydroxyphenyl)propanoate [periplasm]

420. 3-(2,3-Dihydroxyphenyl)propanoate transport in via proton symport reversible, periplasmatic
   3-(2,3-Dihydroxyphenyl)propanoate [periplasm] + H+ [periplasm] <-> 3-(2,3-Dihydroxyphenyl)propanoate [cytosol] + H+ [cytosol]

421. Digoxin 16-Glucuronide diffusion extracellular to periplasm
   Digoxin 16-Glucuronide [extracellular space] <-> Digoxin 16-Glucuronide [periplasm]

422. Glucuronate transport in via proton symport Digoxin 16-Glucuronide, periplasmatic
   Digoxin 16-Glucuronide [periplasm] + H+ [periplasm] -> Digoxin 16-Glucuronide [cytosol] + H+ [cytosol]

423. beta-glucuronidase reaction product export Digoxin, periplasmatic
   Digoxin [cytosol] -> Digoxin [periplasm]

424. Digoxin diffusion extracellular to periplasm
   Digoxin [extracellular space] <-> Digoxin [periplasm]

425. Deoxyinosine diffusion extracellular to periplasm
   Deoxyinosine [extracellular space] <-> Deoxyinosine [periplasm]

426. deoxyinosine transport in via proton symport, periplasmatic
   Deoxyinosine [periplasm] + H+ [periplasm] -> Deoxyinosine [cytosol] + H+ [cytosol]

427. Deleobuvir Glucuronide diffusion extracellular to periplasm
   Deleobuvir Glucuronide [extracellular space] <-> Deleobuvir Glucuronide [periplasm]

428. Glucuronate transport in via proton symport Deleobuvir Glucuronide, periplasmatic
   Deleobuvir Glucuronide [periplasm] + H+ [periplasm] -> Deleobuvir Glucuronide [cytosol] + H+ [cytosol]

429. beta-glucuronidase reaction product export Deleobuvir, periplasmatic
   Deleobuvir [cytosol] -> Deleobuvir [periplasm]

430. Deleobuvir diffusion extracellular to periplasm
   Deleobuvir [extracellular space] <-> Deleobuvir [periplasm]

431. Dimethylamine diffusion extracellular to periplasm
   Dimethylamine [extracellular space] <-> Dimethylamine [periplasm]

432. Dimethylamine transport via proton symport, reversible, periplasmatic
   Dimethylamine [periplasm] + H+ [periplasm] <-> Dimethylamine [cytosol] + H+ [cytosol]

433. Dimethyl sulfoxide diffusion extracellular to periplasm
   Dimethyl sulfoxide [extracellular space] <-> Dimethyl sulfoxide [periplasm]

434. Dimethyl sulfide diffusion extracellular to periplasm
   Dimethyl sulfide [extracellular space] <-> Dimethyl sulfide [periplasm]

435. beta-glucuronidase reaction product export 5-O-Desmethyl Donepezil, periplasmatic
   5-O-Desmethyl Donepezil [cytosol] -> 5-O-Desmethyl Donepezil [periplasm]

436. 5-O-Desmethyl Donepezil diffusion extracellular to periplasm
   5-O-Desmethyl Donepezil [extracellular space] <-> 5-O-Desmethyl Donepezil [periplasm]

437. beta-glucuronidase reaction product export 6-O-Desmethyldonepezil, periplasmatic
   6-O-Desmethyldonepezil [cytosol] -> 6-O-Desmethyldonepezil [periplasm]

438. 6-O-Desmethyldonepezil diffusion extracellular to periplasm
   6-O-Desmethyldonepezil [extracellular space] <-> 6-O-Desmethyldonepezil [periplasm]

439. Donepezil Metabolite M11 diffusion extracellular to periplasm
   Donepezil Metabolite M11 [extracellular space] <-> Donepezil Metabolite M11 [periplasm]

440. Glucuronate transport in via proton symport Donepezil Metabolite M11, periplasmatic
   Donepezil Metabolite M11 [periplasm] + H+ [periplasm] -> Donepezil Metabolite M11 [cytosol] + H+ [cytosol]

441. Donepezil Metabolite M12 diffusion extracellular to periplasm
   Donepezil Metabolite M12 [extracellular space] <-> Donepezil Metabolite M12 [periplasm]

442. Glucuronate transport in via proton symport Donepezil Metabolite M12, periplasmatic
   Donepezil Metabolite M12 [periplasm] + H+ [periplasm] -> Donepezil Metabolite M12 [cytosol] + H+ [cytosol]

443. Donepezil Metabolite M13 diffusion extracellular to periplasm
   Donepezil Metabolite M13 [extracellular space] <-> Donepezil Metabolite M13 [periplasm]

444. Glucuronate transport in via proton symport Donepezil Metabolite M13, periplasmatic
   Donepezil Metabolite M13 [periplasm] + H+ [periplasm] -> Donepezil Metabolite M13 [cytosol] + H+ [cytosol]

445. Donepezil Metabolite M14 diffusion extracellular to periplasm
   Donepezil Metabolite M14 [extracellular space] <-> Donepezil Metabolite M14 [periplasm]

446. Glucuronate transport in via proton symport Donepezil Metabolite M14, periplasmatic
   Donepezil Metabolite M14 [periplasm] + H+ [periplasm] -> Donepezil Metabolite M14 [cytosol] + H+ [cytosol]

447. beta-glucuronidase reaction product export Donepezil Metabolite M9, periplasmatic
   Donepezil Metabolite M9 [cytosol] -> Donepezil Metabolite M9 [periplasm]

448. Donepezil Metabolite M9 diffusion extracellular to periplasm
   Donepezil Metabolite M9 [extracellular space] <-> Donepezil Metabolite M9 [periplasm]

449. Etravarine Dihydroxylated Glucuronide diffusion extracellular to periplasm
   Etravarine Dihydroxylated Glucuronide [extracellular space] <-> Etravarine Dihydroxylated Glucuronide [periplasm]

450. Glucuronate transport in via proton symport Etravarine Dihydroxylated Glucuronide, periplasmatic
   Etravarine Dihydroxylated Glucuronide [periplasm] + H+ [periplasm] -> Etravarine Dihydroxylated Glucuronide [cytosol] + H+ [cytosol]

451. beta-glucuronidase reaction product export Etravarine Dihydroxylated (M4  M5  M6), periplasmatic
   Etravarine Dihydroxylated (M4, M5, M6) [cytosol] -> Etravarine Dihydroxylated (M4, M5, M6) [periplasm]

452. Etravarine Dihydroxylated (M4, M5, M6) diffusion extracellular to periplasm
   Etravarine Dihydroxylated (M4, M5, M6) [extracellular space] <-> Etravarine Dihydroxylated (M4, M5, M6) [periplasm]